GCF_001424045 (apachecolab/GEM-Generation-Pipeline): Polyprenyl Metabolism
Organism: an organism or community that the file does not name
5 reactions and 3 genes.
The model file names no subsystems; reactions are grouped by the subsystem or pathway that their identifiers have in BiGG, VMH, KEGG or MetaCyc, so a group may be only a fragment of its pathway.

1. HMEDS
   2-C-methyl-D-erythritol 2,4-cyclodiphosphate + 2 Reduced ferredoxin => 2 Oxidized ferredoxin + H2O + Hmbpp c  (cytosol)
   Genes: WP_062596384.1

2. HMEDR
   2 H+ + Hmbpp c + NADH => H2O + Isopentenyl diphosphate + NAD+  (cytosol)
   Genes: WP_062594635.1

3. Decaprenyl synthase (DPPS), EC 2.5.1.91
   Farnesyl diphosphate + 7 Isopentenyl diphosphate => All trans Decaprenyl diphosphate + 7 Diphosphate  (cytosol)
   Genes: WP_062592859.1

4. Undecaprenyl-diphosphate synthase (UDPDPS)
   All trans Decaprenyl diphosphate + Isopentenyl diphosphate + H+ => Diphosphate + Undecaprenyl diphosphate  (cytosol)
   Genes: WP_062592859.1

5. IPDPUDCT
   Geranylgeranyl diphosphate + 7 Isopentenyl diphosphate + H+ => 7 Diphosphate + Undecaprenyl diphosphate  (cytosol)
   Genes: WP_062592859.1

Genes: WP_062592859.1, WP_062594635.1, WP_062596384.1